Lactococcus lactis subsp. lactis Il1403 (ModelSEED/ProjectNotebooks): Folate biosynthesis
Organism: Lactococcus lactis subsp. lactis Il1403
5 reactions and 4 genes.
The model file names no subsystems; reactions are grouped by the subsystem or pathway that their identifiers have in BiGG, VMH, KEGG or MetaCyc, so a group may be only a fragment of its pathway.

1. 2-Amino-4-hydroxy-6-(erythro-1,2,3-trihydroxypropyl) (rxn03167), EC 3.1.3.1
   3 H2O + 7,8-Dihydroneopterin 3'-triphosphate => 3 H+ + Dihydroneopterin + 3 Phosphate  (cytosol)

2. 2-Amino-4-hydroxy-6-(D-erythro-1,2,3-trihydroxypropyl)-7,8- (rxn02504), EC 4.1.2.25
   Dihydroneopterin => Glycolaldehyde + 6-hydroxymethyl dihydropterin  (cytosol)
   Genes: peg_1187

3. ATP:2-amino-4-hydroxy-6-hydroxymethyl-7,8-dihydropteridine (rxn02503), EC 2.7.6.3
   6-hydroxymethyl dihydropterin + ATP => AMP + 2-Amino-4-hydroxy-6-hydroxymethyl-7-8-dihydropteridinediphosphate  (cytosol)
   Genes: peg_1188

4. 2-Amino-4-hydroxy-6-hydroxymethyl-7,8-dihydropteridine- (rxn02201), EC 2.5.1.15
   ABEE + 2-Amino-4-hydroxy-6-hydroxymethyl-7-8-dihydropteridinediphosphate => PPi + Dihydropteroate  (cytosol)
   Genes: peg_1189

5. 7,8-dihydropteroate:L-glutamate ligase (ADP-forming) (rxn01603), EC 6.3.2.12, 6.3.2.17
   L-Glutamate + Dihydropteroate + ATP => ADP + H+ + Dihydrofolate + Phosphate  (cytosol)
   Genes: peg_1191